Pathway: DNA replication - Aeromonas hydrophila AL06-06
KEGG pathway ahh03030
Organism: Aeromonas hydrophila AL06-06 (Prokaryotes > Bacteria > other Gammaproteobacteria > Aeromonas)
The steps and any description are KEGG's general ones. This genome's genes are matched to them by orthology.
Only part of this genome's gene assignments is listed here.
Class: Genetic Information Processing > Replication and repair

[Genes]
* ligA (RY45_06570): NAD-dependent DNA ligase LigA [K01972; EC 6.5.1.2]
* RY45_05560: DNA helicase [K02314; EC 5.6.2.3]
* RY45_07775: hypothetical protein [K02314; EC 5.6.2.3]
* dnaG (RY45_04665): DNA primase [K02316; EC 2.7.7.101]
* RY45_01260: DNA polymerase I [K02335; EC 2.7.7.7]
* dnaE (RY45_06370): DNA polymerase III subunit alpha [K02337; EC 2.7.7.7]
* RY45_00010: DNA polymerase III subunit beta [K02338; EC 2.7.7.7]
* RY45_19160: DNA polymerase III subunit chi [K02339; EC 2.7.7.7]
* RY45_16755: DNA polymerase III subunit delta [K02340; EC 2.7.7.7]
* RY45_11575: ATPase AAA [K02341; EC 2.7.7.7]
* RY45_08520: DNA polymerase III subunit epsilon [K02342; EC 2.7.7.7]
* RY45_12575: DNA polymerase III subunit epsilon [K02342; EC 2.7.7.7]
* RY45_11790: DNA polymerase III subunit gamma/tau [K02343; EC 2.7.7.7]
* RY45_04085: hypothetical protein [K02344; EC 2.7.7.7]
* RY45_00505: hypothetical protein [K02345; EC 2.7.7.7]
* RY45_07825: hypothetical protein [K02345; EC 2.7.7.7]
* RY45_08515: ribonuclease H [K03469; EC 3.1.26.4]
* rnhB (RY45_06365): ribonuclease HII [K03470; EC 3.1.26.4]
